One subsystem of ARA (lmarmiesse/TIMViz), a genome-scale metabolic model of Arabidopsis thaliana: 7 reactions and 61 genes.

- 5-amino-1-(5-phospho-D-ribosyl)imidazole + S-adenosyl-L-methionine → formate + 3 H+ + 4-amino-2-methyl-5-phosphomethylpyrimidine + 5'-deoxyadenosine + L-methionine + carbon monoxide in the cytosol. PYRIMSYN1-RXN (EC 4.1.99.17), encoded by GQT-320 or GQT-1951 or THIC.
- 4-amino-2-methyl-5-phosphomethylpyrimidine + ATP → ADP + 4-amino-2-methyl-5-diphosphomethylpyrimidine in the cytosol. PYRIMSYN3-RXN (EC 2.7.4.7), encoded by TH1 or TH1.
- H+ + 4-amino-2-methyl-5-diphosphomethylpyrimidine + 4-methyl-5-(2-phosphonooxyethyl)thiazole → diphosphate + thiamin phosphate in the cytosol. THI-P-SYN-RXN (EC 2.5.1.3), encoded by TH1 or TH1.
- H2O + thiamin phosphate → pI + thiamin in the cytosol. acid phosphatase (EC 3.1.3.2), encoded by PAP12 or PAP10 or VSP2 or PAP26 or PAP5 or PAP18 or PAP11 or PAP19 or PAP6 or PAP21 or PAP23 or PAP25 or AT4G29530 or PAP13 or PEPC1 or PAP9 or AT4G29270 or PAP22 or PAP20 or PAP7 or PAP8 or AT4G29260 or VSP1 or PAP3 or PAP15 or AT5G51260 or AT1G04040 or PAP2 or PAP17 or AT2G38600 or AT1G25230 or AT4G25150 or AT5G44020 or PS2 or GQT-2797 or GQT-2796 or GQT-2724 or GQT-2709 or GQT-2654 or GQT-2193 or GQT-2013 or GQT-1995 or GQT-1807 or GQT-1524 or GQT-1198 or GQT-850 or GQT-388 or unknown gene.
- ATP + thiamin → H+ + AMP + thiamin diphosphate in the cytosol. THIAMIN-PYROPHOSPHOKINASE-RXN (EC 2.7.6.2), encoded by NUDT20 or NUDT24 or GQT-2208 or GQT-2207 or GQT-2205 or GQT-1874 or GQT-322 or TPK1 or TPK2 or NUDT20 or NUDT24 or GQT-2208 or GQT-2207 or GQT-2205 or GQT-1874 or GQT-322 or TPK1 or TPK2.
- NAD+ + L-cysteine + glycine → nicotinamide + 3 H2O + L-alanine + 2-carboxylate-4-methyl-5-beta-(ethyl adenosine 5-diphosphate) thiazole in the cytosol. RXNQT-4300, encoded by THI1.
- H2O + 2-carboxylate-4-methyl-5-beta-(ethyl adenosine 5-diphosphate) thiazole → H+ + AMP + 4-methyl-5-(2-phosphonooxyethyl)thiazole + CO2 in the cytosol. RXNQT-4301, encoded by THI1.

Subsystem: superpathway of thiamin diphosphate biosynthesis III (eukaryotes)